L-methionine biosynthesis I in Desulforamulus reducens
Subsystem of 59610.0 (lanl/friendlyNets), a genome-scale metabolic model of Desulforamulus reducens. It holds 3 reactions.
The model file names no subsystems; reactions are grouped by the subsystem or pathway that their identifiers have in BiGG, VMH, KEGG or MetaCyc, so a group may be only a fragment of its pathway.

- (2R)-2-azaniumyl-4-{[(2R)-2-azaniumyl-2-carboxylatoethyl]sulfanyl}butanoate → Homocysteine + Dehydroalanine in the cytosol. rxn42332_c0, no gene assigned.
- Dehydroalanine → 2-iminiopropanoate in the cytosol. rxn41492_c0, no gene assigned.
- H2O + 2-iminiopropanoate → NH3 + Pyruvate in the cytosol. rxn44493_c0, no gene assigned.